AGORA2 Olsenella sp SIT9: Pentose and glucuronate interconversions
Organism: Olsenella sp SIT9
5 reactions and 5 genes.
Reactions are grouped by the subsystem they have in other AGORA2 strains.

reaction | equation | compartment | EC | gene rule | PMID
altronate hydrolase | D-Altronate → 2-Dehydro-3-deoxy-D-gluconate + H2O | cytoplasm | 4.2.1.7 | BN3001_RS04860 | -
2-dehydro-3-deoxygluconokinase | 2-Dehydro-3-deoxy-D-gluconate + ATP → 2-Dehydro-3-deoxy-D-gluconate 6-phosphate + ADP + H+ | cytoplasm | 2.7.1.178, 2.7.1.45 | BN3001_RS01895 | -
L-arabinose isomerase | L-arabinose ⇌ L-Ribulose | cytoplasm | 5.3.1.4 | BN3001_RS04885 | -
L-ribulose-5-phosphate 3-epimerase | L-Ribulose 5-phosphate ⇌ L-Xylulose 5-phosphate | cytoplasm | - | BN3001_RS04235 | -
L-ribulose-phosphate 4-epimerase | L-Ribulose 5-phosphate ⇌ D-xylulose 5-phosphate(2-) | cytoplasm | 5.1.3.4 | BN3001_RS04230 | -